# Biosynthesis of secondary metabolites - Calycomorphotria hydatis (part 2 of 2)
KEGG pathway chya01110
Organism: Calycomorphotria hydatis (Prokaryotes > Bacteria > Planctomycetota > Calycomorphotria)
Derived from the reference map by orthology, which does not show that the pathway is active here.

## Further reactions
* L-Histidine => Hercynine. L-Histidine + 3 S-Adenosyl-L-methionine + H+ <=> Hercynine + 3 S-Adenosyl-L-homocysteine (R01169, EC 2.1.1.44). Catalysed by L-histidine Nalpha-methyltransferase: egtD (V22_18980).
* trans,trans-Farnesyl diphosphate <=> di-trans,poly-cis-Undecaprenyl diphosphate. trans,trans-Farnesyl diphosphate + 8 Isopentenyl diphosphate <=> di-trans,poly-cis-Undecaprenyl diphosphate + 8 Diphosphate (R06447, EC 2.5.1.31). Catalysed by undecaprenyl diphosphate synthase: V22_12630.
* trans,trans-Farnesyl diphosphate <=> all-trans-Octaprenyl diphosphate. trans,trans-Farnesyl diphosphate + 5 Isopentenyl diphosphate <=> all-trans-Octaprenyl diphosphate + 5 Diphosphate (R09248, EC 2.5.1.90). Catalysed by octaprenyl-diphosphate synthase: ispB_2 (V22_33160).
* Acyl-carrier protein + Malonyl-CoA <=> Malonyl-[acyl-carrier protein]. Malonyl-CoA + Acyl-carrier protein <=> CoA + Malonyl-[acyl-carrier protein] (R01626, EC 2.3.1.39). Catalysed by [acyl-carrier-protein] S-malonyltransferase: fabD (V22_34640).
* Acetyl-CoA <=> Malonyl-CoA. ATP + Acetyl-CoA + HCO3- <=> ADP + Orthophosphate + Malonyl-CoA (R00742, EC 6.4.1.2). Catalysed by acetyl-CoA carboxylase, biotin carboxylase subunit: accC (V22_38690); acetyl-CoA carboxylase carboxyl transferase subunit alpha: accA (V22_30810); acetyl-CoA carboxylase carboxyl transferase subunit beta: accD (V22_14800); acetyl-CoA carboxylase biotin carboxyl carrier protein: accB (V22_38700).
* Acetaldehyde <=> Acetate. Acetaldehyde + NAD+ + H2O <=> Acetate + NADH + H+ (R00710, EC 1.2.1.3). Catalysed by aldehyde dehydrogenase (NAD+): betB_1 (V22_04810), aldB (V22_24830).
* Acetate <=> Acetyl-CoA. ATP + Acetate + CoA <=> AMP + Diphosphate + Acetyl-CoA (R00235, EC 6.2.1.1). Catalysed by acetyl-CoA synthetase: acsA (V22_38350).
* Propanoyl-CoA + Acetyl-CoA <=> 2-Methylacetoacetyl-CoA. Propanoyl-CoA + Acetyl-CoA <=> CoA + 2-Methylacetoacetyl-CoA (R00927, EC 2.3.1.16). Catalysed by acetyl-CoA acyltransferase: fadI.
* Malonyl-CoA <=> Dodecanoyl-[acyl-carrier protein]. Malonyl-CoA + Acetyl-CoA <=> Dodecanoyl-[acyl-carrier protein] (R11671). Catalysed by 3-oxoacyl-[acyl-carrier protein] reductase: fabG_2 (V22_08660), gdhI_2 (V22_25150), fabG_4 (V22_34820); enoyl-[acyl-carrier protein] reductase I: fabI_1 (V22_01810), fabI_2 (V22_14570); [acyl-carrier-protein] S-malonyltransferase: fabD.
* L-Aspartate <=> Oxaloacetate. L-Aspartate + 2-Oxoglutarate <=> Oxaloacetate + L-Glutamate (R00355, EC 2.6.1.1). Catalysed by aspartate aminotransferase: V22_09660, V22_15450.
* Oxaloacetate <=> Phosphoenolpyruvate. ATP + Oxaloacetate <=> ADP + Phosphoenolpyruvate + CO2 (R00341, EC 4.1.1.49). Catalysed by phosphoenolpyruvate carboxykinase (ATP): pckA (V22_29700).
* Pyruvate <=> Phosphoenolpyruvate. ATP + Pyruvate <=> ADP + Phosphoenolpyruvate (R00200, EC 2.7.1.40). Catalysed by pyruvate kinase: pyk (V22_30500).
* Pyruvate <=> Acetyl-CoA. Pyruvate + CoA + NAD+ <=> Acetyl-CoA + CO2 + NADH + H+ (R00209, EC 1.2.1.104). Catalysed by pyruvate dehydrogenase E1 component: aceE (V22_11560); dihydrolipoyl dehydrogenase: lpdA, lpd3; pyruvate dehydrogenase E2 component (dihydrolipoyllysine-residue acetyltransferase): pdhC (V22_11570).
* 4-Coumarate <=> 4-Hydroxystyrene. 4-Coumarate <=> 4-Hydroxystyrene + CO2 (R02952, EC 4.1.1.102). Catalysed by flavin prenyltransferase: V22_03820.
* Sinapyl alcohol <=> Syringyl lignin (R03919, EC 1.11.1.21). Catalysed by catalase-peroxidase: katG (V22_30420).
* L-Tyrosine <=> 3-(4-Hydroxyphenyl)pyruvate. L-Tyrosine + 2-Oxoglutarate <=> 3-(4-Hydroxyphenyl)pyruvate + L-Glutamate (R00734, EC 2.6.1.1, 2.6.1.9). Catalysed by aspartate aminotransferase: V22_09660, V22_15450; histidinol-phosphate aminotransferase: hisC.
* Coniferyl alcohol <=> Guaiacyl lignin (R02596, EC 1.11.1.21). Catalysed by catalase-peroxidase: katG.
* 4-Coumaryl alcohol <=> p-Hydroxyphenyl lignin (R04007, EC 1.11.1.21). Catalysed by catalase-peroxidase: katG.
* Dimethylallyl diphosphate <=> tRNA containing 6-isopentenyladenosine. Dimethylallyl diphosphate + tRNA adenine <=> Diphosphate + tRNA containing 6-isopentenyladenosine (R01122, EC 2.5.1.75). Catalysed by tRNA dimethylallyltransferase: miaA (V22_03710).
* Dimethylallyl diphosphate <=> 1-Hydroxy-2-methyl-2-butenyl 4-diphosphate. Dimethylallyl diphosphate + 2 Oxidized ferredoxin + H2O <=> 1-Hydroxy-2-methyl-2-butenyl 4-diphosphate + 2 Reduced ferredoxin + 2 H+ (R08210, EC 1.17.7.4). Catalysed by 4-hydroxy-3-methylbut-2-en-1-yl diphosphate reductase: rpsA_1, ispH.
* Chorismate <=> 3-[(1-Carboxyvinyl)oxy]benzoate. Chorismate <=> 3-[(1-Carboxyvinyl)oxy]benzoate + H2O (R10666, EC 4.2.1.151). Catalysed by chorismate dehydratase: mqnA (V22_38130).
* 3-[(1-Carboxyvinyl)oxy]benzoate <=> 6-Amino-6-deoxyfutalosine. S-Adenosyl-L-methionine + 3-[(1-Carboxyvinyl)oxy]benzoate + H2O <=> 6-Amino-6-deoxyfutalosine + L-Methionine + HCO3- (R10667, EC 2.5.1.120). Catalysed by aminodeoxyfutalosine synthase: mqnE_1 (V22_29800).
* Dehypoxanthine futalosine <=> Cyclic dehypoxanthine futalosine. Dehypoxanthine futalosine + S-Adenosyl-L-methionine <=> Cyclic dehypoxanthine futalosine + 5'-Deoxyadenosine + L-Methionine (R08588, EC 1.21.98.1). Catalysed by cyclic dehypoxanthinyl futalosine synthase: mqnE_2 (V22_38120).
* Cyclic dehypoxanthine futalosine <=> 1,4-Dihydroxy-6-naphthoate. Cyclic dehypoxanthine futalosine <=> 1,4-Dihydroxy-6-naphthoate + Glycerone (R08589, EC 4.1.99.29). Catalysed by 5,8-dihydroxy-2-naphthoate synthase: mqnD (V22_43500).
* 6-Amino-6-deoxyfutalosine <=> Futalosine. 6-Amino-6-deoxyfutalosine + H2O <=> Futalosine + Ammonia (R10695, EC 3.5.4.40). Catalysed by aminodeoxyfutalosine deaminase: V22_38090.
* 2-Oxoglutarate <=> Succinyl-CoA. 2-Oxoglutarate + CoA + NAD+ <=> Succinyl-CoA + CO2 + NADH + H+ (R08549, EC 1.2.1.105). Catalysed by 2-oxoglutarate dehydrogenase E1 component: sucA (V22_06090); dihydrolipoyl dehydrogenase: lpdA, lpd3; 2-oxoglutarate dehydrogenase E2 component (dihydrolipoamide succinyltransferase): sucB (V22_10300).
* L-Glutamate <=> 2-Oxoglutarate. 2 L-Glutamate + NADP+ <=> L-Glutamine + 2-Oxoglutarate + NADPH + H+ (R00114, EC 1.4.1.13). Catalysed by glutamate synthase (NADPH) small chain: gltB_1 (V22_32750).
* L-Glutamate <=> L-Glutamyl 5-phosphate. ATP + L-Glutamate <=> ADP + L-Glutamyl 5-phosphate (R00239, EC 2.7.2.11). Catalysed by glutamate 5-kinase: proB (V22_18930).
* L-Glutamate <=> N-Acetyl-L-glutamate. Acetyl-CoA + L-Glutamate <=> CoA + N-Acetyl-L-glutamate (R00259, EC 2.3.1.1). Catalysed by amino-acid N-acetyltransferase: argA (V22_29820); glutamate N-acetyltransferase / amino-acid N-acetyltransferase: argJ (V22_35070).
* N-Acetyl-L-glutamate <=> N-Acetyl-L-glutamate 5-phosphate. ATP + N-Acetyl-L-glutamate <=> ADP + N-Acetyl-L-glutamate 5-phosphate (R02649, EC 2.7.2.8). Catalysed by acetylglutamate kinase: argB (V22_17690).
* Uroporphyrinogen I <=> Coproporphyrinogen I. Uroporphyrinogen I <=> Coproporphyrinogen I + 4 CO2 (R04972, EC 4.1.1.37). Catalysed by uroporphyrinogen decarboxylase: hemE.
* Coproporphyrinogen III <=> Coproporphyrin III. Coproporphyrinogen III + 3 Oxygen <=> Coproporphyrin III + 3 Hydrogen peroxide (R04178, EC 1.3.3.15). Catalysed by protoporphyrinogen/coproporphyrinogen III oxidase: hemY.
* Protoporphyrin <=> Magnesium protoporphyrin. ATP + Protoporphyrin + Magnesium cation + H2O <=> ADP + Orthophosphate + Magnesium protoporphyrin + 2 H+ (R03877, EC 6.6.1.1). Catalysed by magnesium chelatase subunit I: V22_04080.
* Heme <=> Heme O. Heme + H2O + trans,trans-Farnesyl diphosphate <=> Heme O + Diphosphate (R07411, EC 2.5.1.141). Catalysed by heme o synthase: ctaB1 (V22_34110).
* Heme O <=> Heme A. Heme O + H2O + 2 Acceptor <=> Heme A + 2 Reduced acceptor (R07412, EC 1.17.99.9). Catalysed by heme a synthase: ctaA (V22_34120).
* Heme <=> Biliverdin-IX-delta. Heme + 3 Reduced acceptor + 3 Oxygen <=> Biliverdin-IX-delta + CO + Fe2+ + 3 Acceptor + 3 H2O (R11816, EC 1.14.99.58). Catalysed by heme oxygenase (biliverdin-IX-beta and delta-forming): V22_03740.
* 3-Phospho-D-glycerate <=> 3-Phospho-D-glyceroyl phosphate. ATP + 3-Phospho-D-glycerate <=> ADP + 3-Phospho-D-glyceroyl phosphate (R01512, EC 2.7.2.3). Catalysed by phosphoglycerate kinase: pgk_tpi_2 (V22_40240).
* 3-Phospho-D-glycerate <=> 3-Phosphonooxypyruvate. 3-Phospho-D-glycerate + NAD+ <=> 3-Phosphonooxypyruvate + NADH + H+ (R01513, EC 1.1.1.95). Catalysed by D-3-phosphoglycerate dehydrogenase / 2-oxoglutarate reductase: serA_1 (V22_07400), serA_2 (V22_24840).
* L-Serine <=> O-Phospho-L-serine. O-Phospho-L-serine + H2O <=> L-Serine + Orthophosphate (R00582, EC 3.1.3.3). Catalysed by phosphoserine phosphatase: pspA_2 (V22_17810).
* O-Phospho-L-serine <=> 3-Phosphonooxypyruvate. O-Phospho-L-serine + 2-Oxoglutarate <=> 3-Phosphonooxypyruvate + L-Glutamate (R04173, EC 2.6.1.52). Catalysed by phosphoserine aminotransferase: serC (V22_14230).
* L-Homocysteine <=> L-Methionine. 5-Methyltetrahydrofolate + L-Homocysteine <=> Tetrahydrofolate + L-Methionine (R00946, EC 2.1.1.13). Catalysed by 5-methyltetrahydrofolate--homocysteine methyltransferase: metH (V22_33860).
* 2-(2'-Methylthio)ethylmalic acid <=> 3-(2'-Methylthio)ethylmalic acid (R08620, EC 4.2.1.170). Catalysed by 3-isopropylmalate/(R)-2-methylmalate dehydratase large subunit: leuC.
* 2-Oxo-5-methylthiopentanoic acid <=> Homomethionine. 2-Oxo-5-methylthiopentanoic acid + L-Amino acid <=> Homomethionine + 2-Oxo acid (R08622, EC 2.6.1.-). Catalysed by branched-chain amino acid aminotransferase: ilvE_1, ilvE_2.
* D-Glycerate <=> 2-Phospho-D-glycerate. D-Glycerate + ATP <=> 2-Phospho-D-glycerate + ADP (R08572, EC 2.7.1.165). Catalysed by glycerate 2-kinase: ttuD (V22_26000).
* 2-Phospho-D-glycerate <=> Phosphoenolpyruvate. 2-Phospho-D-glycerate <=> Phosphoenolpyruvate + H2O (R00658, EC 4.2.1.11). Catalysed by enolase 1/2/3: eno (V22_10420).
* 2-Phospho-D-glycerate <=> 3-Phospho-D-glycerate (R01518, EC 5.4.2.12). Catalysed by 2,3-bisphosphoglycerate-independent phosphoglycerate mutase: V22_10220.
* Ammonia <=> L-Glutamine. L-Glutamine + H2O <=> L-Glutamate + Ammonia (R00256, EC 3.5.1.2, 6.3.5.5). Catalysed by carbamoyl-phosphate synthase large subunit: carB_1; carbamoyl-phosphate synthase small subunit: carA; phosphoribosylformylglycinamidine synthase subunit PurQ / glutaminase: purQ (V22_17840).
* L-Proline <=> (S)-1-Pyrroline-5-carboxylate. L-Proline + NAD+ <=> (S)-1-Pyrroline-5-carboxylate + NADH + H+ (R01248, EC 1.5.1.2). Catalysed by pyrroline-5-carboxylate reductase: proC (V22_04160).
* L-Proline <=> (S)-1-Pyrroline-5-carboxylate. L-Proline + NADP+ <=> (S)-1-Pyrroline-5-carboxylate + NADPH + H+ (R01251, EC 1.5.1.2). Catalysed by pyrroline-5-carboxylate reductase: proC.
* L-Proline <=> (S)-1-Pyrroline-5-carboxylate. L-Proline + Quinone <=> (S)-1-Pyrroline-5-carboxylate + Hydroquinone (R01253, EC 1.5.5.2). Catalysed by RHH-type transcriptional regulator, proline utilization regulon repressor / proline dehydrogenase / delta 1-pyrroline-5-carboxylate dehydrogenase: rocA (V22_35060).
* Links D-Glyceraldehyde and D-Glycerate. D-Glyceraldehyde + NAD+ + H2O <=> D-Glycerate + NADH + H+ (R01752, EC 1.2.1.3). Catalysed by aldehyde dehydrogenase (NAD+): betB_1, aldB.
* CDP-diacylglycerol <=> Phosphatidylserine. CDP-diacylglycerol + L-Serine <=> CMP + Phosphatidylserine (R01800, EC 2.7.8.8). Catalysed by CDP-diacylglycerol---serine O-phosphatidyltransferase: V22_10440.
* Phosphatidylserine <=> Phosphatidylethanolamine. Phosphatidylserine <=> Phosphatidylethanolamine + CO2 (R02055, EC 4.1.1.65). Catalysed by phosphatidylserine decarboxylase: V22_10430.
* Phosphatidate <=> CDP-diacylglycerol. CTP + Phosphatidate <=> Diphosphate + CDP-diacylglycerol (R01799, EC 2.7.7.41). Catalysed by phosphatidate cytidylyltransferase: cdsA (V22_12620).
* Phosphatidate <=> 1-Acyl-sn-glycerol 3-phosphate. Phosphatidate + CoA <=> 1-Acyl-sn-glycerol 3-phosphate + Acyl-CoA (R02241, EC 2.3.1.51). Catalysed by 1-acyl-sn-glycerol-3-phosphate acyltransferase: plsC (V22_01580).
* 1,2-Diacyl-sn-glycerol <=> Phosphatidate. ATP + 1,2-Diacyl-sn-glycerol <=> ADP + Phosphatidate (R02240, EC 2.7.1.107). Catalysed by diacylglycerol kinase (ATP): dagK (V22_14360).
* ADP <=> ATP. ATP + NDP <=> ADP + Nucleoside triphosphate (R00331, EC 2.7.4.6). Catalysed by nucleoside-diphosphate kinase: ndk (V22_34860).
* L-Glutamate 5-semialdehyde <=> L-Glutamyl 5-phosphate. L-Glutamate 5-semialdehyde + Orthophosphate + NADP+ <=> L-Glutamyl 5-phosphate + NADPH + H+ (R03313, EC 1.2.1.41). Catalysed by glutamate-5-semialdehyde dehydrogenase: proA (V22_35250).
* N-Acetyl-L-glutamate 5-semialdehyde <=> N-Acetyl-L-glutamate 5-phosphate. N-Acetyl-L-glutamate 5-semialdehyde + Orthophosphate + NADP+ <=> N-Acetyl-L-glutamate 5-phosphate + NADPH + H+ (R03443, EC 1.2.1.38). Catalysed by N-acetyl-gamma-glutamyl-phosphate reductase: argC (V22_35090).
* sn-Glycerol 3-phosphate <=> Glycerone phosphate. sn-Glycerol 3-phosphate + NAD+ <=> Glycerone phosphate + NADH + H+ (R00842, EC 1.1.1.94). Catalysed by glycerol-3-phosphate dehydrogenase (NAD(P)+): gpsA (V22_14600).
* sn-Glycerol 3-phosphate <=> Glycerone phosphate. sn-Glycerol 3-phosphate + NADP+ <=> Glycerone phosphate + NADPH + H+ (R00844, EC 1.1.1.94). Catalysed by glycerol-3-phosphate dehydrogenase (NAD(P)+): gpsA.
* sn-Glycerol 3-phosphate <=> 1-Acyl-sn-glycerol 3-phosphate. Acyl phosphate + sn-Glycerol 3-phosphate <=> 1-Acyl-sn-glycerol 3-phosphate + Orthophosphate (R12241, EC 2.3.1.275). Catalysed by acyl phosphate:glycerol-3-phosphate acyltransferase: plsY (V22_41020).
* D-Ribulose 5-phosphate <=> D-Xylulose 5-phosphate (R01529, EC 5.1.3.1). Catalysed by ribulose-phosphate 3-epimerase: rpe (V22_14820).
* 2-Polyprenyl-6-methoxy-1,4-benzoquinone <=> 2-Polyprenyl-3-methyl-6-methoxy-1,4-benzoquinone. 2-Polyprenyl-6-methoxy-1,4-benzoquinone + S-Adenosyl-L-methionine <=> 2-Polyprenyl-3-methyl-6-methoxy-1,4-benzoquinone + S-Adenosyl-L-homocysteine (R08774). Catalysed by demethylmenaquinone methyltransferase / 2-methoxy-6-polyprenyl-1,4-benzoquinol methylase: ubiE_1.
* D-Fructose 6-phosphate <=> D-Fructose 1,6-bisphosphate. ATP + D-Fructose 6-phosphate <=> ADP + D-Fructose 1,6-bisphosphate (R00756, EC 2.7.1.11). Catalysed by 6-phosphofructokinase 1: pfkA1_1 (V22_31460); ATP-dependent phosphofructokinase / diphosphate-dependent phosphofructokinase: pfkA (V22_16530), pfp (V22_22280), pfkA1_2 (V22_34720).
* D-Fructose 1,6-bisphosphate <=> Glycerone phosphate + D-Glyceraldehyde 3-phosphate (R01068, EC 4.1.2.13). Catalysed by fructose-bisphosphate aldolase, class II: fba (V22_00390).
* D-Glyceraldehyde 3-phosphate <=> Glycerone phosphate (R01015, EC 5.3.1.1). Catalysed by triosephosphate isomerase (TIM): V22_32170.
* D-Glyceraldehyde 3-phosphate <=> 3-Phospho-D-glyceroyl phosphate. D-Glyceraldehyde 3-phosphate + Orthophosphate + NAD+ <=> 3-Phospho-D-glyceroyl phosphate + NADH + H+ (R01061, EC 1.2.1.12). Catalysed by glyceraldehyde 3-phosphate dehydrogenase (phosphorylating): gapA (V22_14830).
* D-Ribose 5-phosphate <=> 5-Phospho-alpha-D-ribose 1-diphosphate. ATP + D-Ribose 5-phosphate <=> AMP + 5-Phospho-alpha-D-ribose 1-diphosphate (R01049, EC 2.7.6.1). Catalysed by ribose-phosphate pyrophosphokinase: prs (V22_12230).
* D-Ribose 5-phosphate <=> D-Ribulose 5-phosphate (R01056, EC 5.3.1.6). Catalysed by ribose 5-phosphate isomerase B: rpiB_1 (V22_22890), rpiB_2 (V22_26930).
* D-Glyceraldehyde 3-phosphate + Sedoheptulose 7-phosphate <=> D-Erythrose 4-phosphate + D-Fructose 6-phosphate. Sedoheptulose 7-phosphate + D-Glyceraldehyde 3-phosphate <=> D-Erythrose 4-phosphate + D-Fructose 6-phosphate (R08575, EC 2.2.1.2). Catalysed by transaldolase: tal (V22_41230).
* D-Fructose 6-phosphate <=> D-Fructose 1,6-bisphosphate. D-Fructose 1,6-bisphosphate + H2O <=> D-Fructose 6-phosphate + Orthophosphate (R00762, EC 3.1.3.11). Catalysed by fructose-1,6-bisphosphatase I: fbp (V22_12430).
* D-Fructose 6-phosphate <=> D-Fructose 1,6-bisphosphate. Diphosphate + D-Fructose 6-phosphate <=> Orthophosphate + D-Fructose 1,6-bisphosphate (R00764, EC 2.7.1.90). Catalysed by ATP-dependent phosphofructokinase / diphosphate-dependent phosphofructokinase: pfkA, pfp, pfkA1_2.
* L-2-Aminoadipate <=> 2-Oxoadipate. L-2-Aminoadipate + 2-Oxoglutarate <=> 2-Oxoadipate + L-Glutamate (R01939, EC 2.6.1.39). Catalysed by 2-aminoadipate transaminase: lysN.
* 2-Oxoadipate <=> Glutaryl-CoA. 2-Oxoadipate + CoA + NAD+ <=> Glutaryl-CoA + CO2 + NADH + H+ (R01933, EC 1.2.1.-). Catalysed by dihydrolipoyl dehydrogenase: lpdA, lpd3; 2-oxoglutarate dehydrogenase E2 component (dihydrolipoamide succinyltransferase): sucB.
* Indole <=> L-Tryptophan. L-Serine + Indole <=> L-Tryptophan + H2O (R00674, EC 4.2.1.20). Catalysed by tryptophan synthase alpha chain: trpA; tryptophan synthase beta chain: trpB.
* Agmatine <=> N-Carbamoylputrescine. Agmatine + H2O <=> N-Carbamoylputrescine + Ammonia (R01416, EC 3.5.3.12). Catalysed by agmatine deiminase: aguA (V22_43030).
* Prephenate <=> 3-(4-Hydroxyphenyl)pyruvate. Prephenate + NAD+ <=> 3-(4-Hydroxyphenyl)pyruvate + CO2 + NADH + H+ (R01728, EC 1.3.1.12). Catalysed by cyclohexadieny/prephenate dehydrogenase: V22_26400.
* Isocitrate <=> 2-Oxoglutarate. Isocitrate + NAD+ <=> 2-Oxoglutarate + CO2 + NADH + H+ (R00709, EC 1.1.1.41). Catalysed by isocitrate dehydrogenase (NAD+): icd (V22_07750).
* (S)-Malate <=> Fumarate. (S)-Malate <=> Fumarate + H2O (R01082, EC 4.2.1.2). Catalysed by fumarate hydratase, class II: fumC (V22_38510).
* D-Glucose 1-phosphate <=> alpha-D-Glucose 6-phosphate (R00959, EC 5.4.2.2). Catalysed by phosphoglucomutase: pgcA (V22_02880).
* alpha-D-Glucose 6-phosphate <=> beta-D-Glucose 6-phosphate (R02739, EC 5.3.1.9). Catalysed by glucose-6-phosphate isomerase: pgi (V22_15680).
* beta-D-Glucose 6-phosphate <=> D-Glucono-1,5-lactone 6-phosphate. beta-D-Glucose 6-phosphate + NADP+ <=> D-Glucono-1,5-lactone 6-phosphate + NADPH + H+ (R02736, EC 1.1.1.363, 1.1.1.49). Catalysed by glucose-6-phosphate 1-dehydrogenase: zwf (V22_05630).
* D-Glucono-1,5-lactone 6-phosphate <=> 6-Phospho-D-gluconate. D-Glucono-1,5-lactone 6-phosphate + H2O <=> 6-Phospho-D-gluconate (R02035, EC 3.1.1.31). Catalysed by 6-phosphogluconolactonase: pgl_2 (V22_40300).
* 6-Phospho-D-gluconate <=> D-Ribulose 5-phosphate. 6-Phospho-D-gluconate + NADP+ <=> D-Ribulose 5-phosphate + CO2 + NADPH + H+ (R01528, EC 1.1.1.44). Catalysed by 6-phosphogluconate dehydrogenase: gndA (V22_34710).
* 6-Phospho-D-gluconate <=> D-Ribulose 5-phosphate. 6-Phospho-D-gluconate + NAD+ <=> D-Ribulose 5-phosphate + CO2 + NADH + H+ (R10221, EC 1.1.1.343). Catalysed by 6-phosphogluconate dehydrogenase: gndA.
* beta-D-Glucose 6-phosphate <=> D-Glucono-1,5-lactone 6-phosphate. beta-D-Glucose 6-phosphate + NAD+ <=> D-Glucono-1,5-lactone 6-phosphate + NADH + H+ (R10907, EC 1.1.1.363). Catalysed by glucose-6-phosphate 1-dehydrogenase: zwf.
* alpha-D-Glucose 6-phosphate <=> beta-D-Fructose 6-phosphate (R02740, EC 5.3.1.9). Catalysed by glucose-6-phosphate isomerase: pgi.
* alpha-D-Glucose 6-phosphate <=> D-Fructose 6-phosphate (R13199, EC 5.3.1.9). Catalysed by glucose-6-phosphate isomerase: pgi.
* D-Glucose 1-phosphate <=> D-Glucose 6-phosphate (R08639, EC 5.4.2.2). Catalysed by phosphoglucomutase: pgcA.
* D-Glucose 6-phosphate <=> D-Glucose. ATP + D-Glucose <=> ADP + D-Glucose 6-phosphate (R00299, EC 2.7.1.2). Catalysed by glucokinase: glcK_1 (V22_02190), glcK_2 (V22_11540), nagK (V22_23680).
* D-Glucono-1,5-lactone <=> D-Gluconic acid. D-Glucono-1,5-lactone + H2O <=> D-Gluconic acid (R01519, EC 3.1.1.17). Catalysed by gluconolactonase: gnl_2 (V22_27660).
* D-Glucose 6-phosphate <=> D-Fructose 6-phosphate (R00771, EC 5.3.1.9). Catalysed by glucose-6-phosphate isomerase: pgi.
* 1D-myo-Inositol 3-phosphate <=> myo-Inositol. 1D-myo-Inositol 3-phosphate + H2O <=> myo-Inositol + Orthophosphate (R01187, EC 3.1.3.25). Catalysed by myo-inositol-1(or 4)-monophosphatase: suhB_1 (V22_00040), suhB_2 (V22_26290).
* Starch <=> D-Glucose 1-phosphate. Starch + Orthophosphate <=> Amylose + D-Glucose 1-phosphate (R02111, EC 2.4.1.1). Catalysed by glycogen phosphorylase: V22_30890; 4-alpha-glucanotransferase: amyA (V22_10120).
* L-Homoserine <=> O-Succinyl-L-homoserine. Succinyl-CoA + L-Homoserine <=> CoA + O-Succinyl-L-homoserine (R01777, EC 2.3.1.46). Catalysed by homoserine O-acetyltransferase/O-succinyltransferase: metX (V22_21500).
* O-Succinyl-L-homoserine <=> Succinate + L-Cystathionine. O-Succinyl-L-homoserine + L-Cysteine <=> L-Cystathionine + Succinate (R03260, EC 2.5.1.48). Catalysed by cystathionine gamma-synthase: metB (V22_33710).
* Succinate <=> Succinyl-CoA. ATP + Succinate + CoA <=> ADP + Orthophosphate + Succinyl-CoA (R00405, EC 6.2.1.5). Catalysed by succinyl-CoA synthetase alpha subunit: sucD_2 (V22_34890); succinyl-CoA synthetase beta subunit: sucC (V22_34900).
* Succinate <=> Fumarate. Quinone + Succinate <=> Hydroquinone + Fumarate (R02164, EC 1.3.5.1). Catalysed by succinate dehydrogenase flavoprotein subunit: frdA (V22_38460); succinate dehydrogenase iron-sulfur subunit: frdB (V22_38470); succinate dehydrogenase cytochrome b subunit: V22_38450.
* L-Threonine <=> Glycine. L-Threonine <=> Glycine + Acetaldehyde (R00751, EC 4.1.2.48). Catalysed by threonine aldolase: ltaA (V22_31950).
* Fe-coproporphyrin III <=> Coproporphyrin III. Fe-coproporphyrin III + 2 H+ <=> Coproporphyrin III + Fe2+ (R11329, EC 4.99.1.9). Catalysed by protoporphyrin/coproporphyrin ferrochelatase: hemH.
* 4,4'-Diaponeurosporene <=> 4,4'-Diaponeurosporenic acid. 4,4'-Diaponeurosporene + 3 Reduced acceptor + 3 Oxygen <=> 4,4'-Diaponeurosporenic acid + 3 Acceptor + 4 H2O (R07654). Catalysed by diapolycopene oxygenase: crtP_1 (V22_09350).
* 4,4'-Diapolycopene <=> 4,4'-Diapolycopenedial. 4,4'-Diapolycopene + 4 Reduced acceptor + 4 Oxygen <=> 4,4'-Diapolycopenedial + 4 Acceptor + 6 H2O (R09671, EC 1.14.99.44). Catalysed by diapolycopene oxygenase: crtP_1.
* AMP <=> ADP. ATP + AMP <=> 2 ADP (R00127, EC 2.7.4.3). Catalysed by adenylate kinase: adk (V22_38740).
* IMP <=> 1-(5'-Phosphoribosyl)-5-formamido-4-imidazolecarboxamide. IMP + H2O <=> 1-(5'-Phosphoribosyl)-5-formamido-4-imidazolecarboxamide (R01127, EC 3.5.4.10). Catalysed by phosphoribosylaminoimidazolecarboxamide formyltransferase / IMP cyclohydrolase: purH (V22_41600).
* IMP <=> Xanthosine 5'-phosphate. IMP + NAD+ + H2O <=> Xanthosine 5'-phosphate + NADH + H+ (R01130, EC 1.1.1.205). Catalysed by IMP dehydrogenase: guaB_1 (V22_04900).
* Xanthosine 5'-phosphate <=> Xanthine. Xanthosine 5'-phosphate + Diphosphate <=> Xanthine + 5-Phospho-alpha-D-ribose 1-diphosphate (R02142, EC 2.4.2.8). Catalysed by hypoxanthine phosphoribosyltransferase: hpt (V22_05070).
* Xanthosine 5'-phosphate <=> Xanthosine. Xanthosine 5'-phosphate + H2O <=> Xanthosine + Orthophosphate (R02719, EC 3.1.3.5). Catalysed by 5'-nucleotidase: yutF (V22_33460); 5'/3'-nucleotidase: surE (V22_11800).
* Xanthosine <=> Xanthine. Xanthosine + Orthophosphate <=> Xanthine + alpha-D-Ribose 1-phosphate (R02297, EC 2.4.2.1). Catalysed by purine-nucleoside phosphorylase: punA (V22_27440).
* Sulfate <=> Adenylyl sulfate. ATP + Sulfate <=> Diphosphate + Adenylyl sulfate (R00529, EC 2.7.7.4). Catalysed by sulfate adenylyltransferase: sat (V22_04830).
* L-Asparagine <=> L-Aspartate. ATP + L-Aspartate + L-Glutamine + H2O <=> AMP + Diphosphate + L-Asparagine + L-Glutamate (R00578, EC 6.3.5.4). Catalysed by asparagine synthase (glutamine-hydrolysing): asnB_1 (V22_23500), asnB_2 (V22_32820).
* N-Acetylornithine <=> L-Ornithine. N-Acetylornithine + H2O <=> Acetate + L-Ornithine (R00669, EC 3.5.1.16). Catalysed by acetylornithine deacetylase: argE (V22_06320).
* (S)-Lactate <=> Pyruvate. (S)-Lactate + NAD+ <=> Pyruvate + NADH + H+ (R00703, EC 1.1.1.27). Catalysed by L-lactate dehydrogenase: ldh2 (V22_01100).
* Ethanol <=> Acetaldehyde. Ethanol + NADP+ <=> Acetaldehyde + NADPH + H+ (R00746, EC 1.1.1.2). Catalysed by alcohol/geraniol dehydrogenase (NADP+): ahr (V22_28350).
* 5-Phosphoribosylamine <=> 5-Phospho-alpha-D-ribose 1-diphosphate. 5-Phosphoribosylamine + Diphosphate + L-Glutamate <=> L-Glutamine + 5-Phospho-alpha-D-ribose 1-diphosphate + H2O (R01072, EC 2.4.2.14). Catalysed by amidophosphoribosyltransferase: purF (V22_18940).
* L-Leucine <=> 4-Methyl-2-oxopentanoate. L-Leucine + 2-Oxoglutarate <=> 4-Methyl-2-oxopentanoate + L-Glutamate (R01090, EC 2.6.1.42). Catalysed by branched-chain amino acid aminotransferase: ilvE_1, ilvE_2.
* Butanoyl-CoA <=> Crotonoyl-CoA. Butanoyl-CoA + FAD <=> FADH2 + Crotonoyl-CoA (R01175, EC 1.3.8.1). Catalysed by butyryl-CoA dehydrogenase: mmgC (V22_22420).
* alpha-D-Glucose <=> beta-D-Glucose (R01602, EC 5.1.3.3). Catalysed by aldose 1-epimerase: mro (V22_13580), galM (V22_29460).
* beta-D-Glucose <=> beta-D-Glucose 6-phosphate. ATP + beta-D-Glucose <=> ADP + beta-D-Glucose 6-phosphate (R01600, EC 2.7.1.2). Catalysed by glucokinase: glcK_1, glcK_2, nagK.
* Apo-[acyl-carrier protein] <=> Acyl-carrier protein. CoA + Apo-[acyl-carrier protein] <=> Adenosine 3',5'-bisphosphate + Acyl-carrier protein (R01625, EC 2.7.8.7). Catalysed by holo-[acyl-carrier protein] synthase: acpS (V22_14310).
* alpha-D-Glucose <=> alpha-D-Glucose 6-phosphate. ATP + alpha-D-Glucose <=> ADP + alpha-D-Glucose 6-phosphate (R01786, EC 2.7.1.2). Catalysed by glucokinase: glcK_1, glcK_2, nagK.
* (S)-3-Hydroxybutanoyl-CoA <=> Acetoacetyl-CoA. (S)-3-Hydroxybutanoyl-CoA + NAD+ <=> Acetoacetyl-CoA + NADH + H+ (R01975, EC 1.1.1.35). Catalysed by 3-hydroxyacyl-CoA dehydrogenase / enoyl-CoA hydratase / 3-hydroxybutyryl-CoA epimerase: fadJ (V22_22430).
* N-Acetylornithine <=> N-Acetyl-L-glutamate 5-semialdehyde. N-Acetylornithine + 2-Oxoglutarate <=> N-Acetyl-L-glutamate 5-semialdehyde + L-Glutamate (R02283, EC 2.6.1.11). Catalysed by acetylornithine/N-succinyldiaminopimelate aminotransferase: argD (V22_17720).
* (S)-3-Hydroxybutanoyl-CoA <=> Crotonoyl-CoA. (S)-3-Hydroxybutanoyl-CoA <=> Crotonoyl-CoA + H2O (R03026, EC 4.2.1.17). Catalysed by 3-hydroxyacyl-CoA dehydrogenase / enoyl-CoA hydratase / 3-hydroxybutyryl-CoA epimerase: fadJ.
* (S)-2-Methylbutanoyl-CoA <=> 2-Methylbut-2-enoyl-CoA. (S)-2-Methylbutanoyl-CoA + Acceptor <=> 2-Methylbut-2-enoyl-CoA + Reduced acceptor (R03172, EC 1.3.8.1). Catalysed by butyryl-CoA dehydrogenase: mmgC.
* 5-Phosphoribosylamine <=> 5'-Phosphoribosylglycinamide. ATP + 5-Phosphoribosylamine + Glycine <=> ADP + Orthophosphate + 5'-Phosphoribosylglycinamide (R04144, EC 6.3.4.13). Catalysed by phosphoribosylamine---glycine ligase: purD (V22_22240).
* 5'-Phosphoribosylglycinamide <=> 5'-Phosphoribosyl-N-formylglycinamide. 10-Formyltetrahydrofolate + 5'-Phosphoribosylglycinamide <=> Tetrahydrofolate + 5'-Phosphoribosyl-N-formylglycinamide (R04325, EC 2.1.2.2). Catalysed by phosphoribosylglycinamide formyltransferase 1: purN (V22_01400).
* 5'-Phosphoribosyl-N-formylglycinamide <=> 2-(Formamido)-N1-(5'-phosphoribosyl)acetamidine. ATP + 5'-Phosphoribosyl-N-formylglycinamide + L-Glutamine + H2O <=> ADP + Orthophosphate + 2-(Formamido)-N1-(5'-phosphoribosyl)acetamidine + L-Glutamate (R04463, EC 6.3.5.3). Catalysed by phosphoribosylformylglycinamidine synthase subunit PurQ / glutaminase: purQ; phosphoribosylformylglycinamidine synthase subunit PurSL: purL (V22_26390).
* 2-(Formamido)-N1-(5'-phosphoribosyl)acetamidine <=> Aminoimidazole ribotide. ATP + 2-(Formamido)-N1-(5'-phosphoribosyl)acetamidine <=> ADP + Orthophosphate + Aminoimidazole ribotide (R04208, EC 6.3.3.1). Catalysed by phosphoribosylformylglycinamidine cyclo-ligase: purM (V22_06870).
* Aminoimidazole ribotide <=> 5-Carboxyamino-1-(5-phospho-D-ribosyl)imidazole. ATP + Aminoimidazole ribotide + HCO3- <=> ADP + Orthophosphate + 5-Carboxyamino-1-(5-phospho-D-ribosyl)imidazole (R07404, EC 6.3.4.18). Catalysed by 5-(carboxyamino)imidazole ribonucleotide synthase: purK (V22_21100).
* 5-Carboxyamino-1-(5-phospho-D-ribosyl)imidazole <=> 1-(5-Phospho-D-ribosyl)-5-amino-4-imidazolecarboxylate (R07405, EC 5.4.99.18). Catalysed by 5-(carboxyamino)imidazole ribonucleotide mutase: purE (V22_21090).
* 1-(5-Phospho-D-ribosyl)-5-amino-4-imidazolecarboxylate <=> 1-(5'-Phosphoribosyl)-5-amino-4-(N-succinocarboxamide)-imidazole. ATP + 1-(5-Phospho-D-ribosyl)-5-amino-4-imidazolecarboxylate + L-Aspartate <=> ADP + Orthophosphate + 1-(5'-Phosphoribosyl)-5-amino-4-(N-succinocarboxamide)-imidazole (R04591, EC 6.3.2.6). Catalysed by phosphoribosylaminoimidazole-succinocarboxamide synthase: purC (V22_30570).
* 1-(5'-Phosphoribosyl)-5-amino-4-(N-succinocarboxamide)-imidazole <=> 1-(5'-Phosphoribosyl)-5-amino-4-imidazolecarboxamide. 1-(5'-Phosphoribosyl)-5-amino-4-(N-succinocarboxamide)-imidazole <=> Fumarate + 1-(5'-Phosphoribosyl)-5-amino-4-imidazolecarboxamide (R04559, EC 4.3.2.2). Catalysed by adenylosuccinate lyase: purB (V22_41240).
* 1-(5'-Phosphoribosyl)-5-amino-4-imidazolecarboxamide <=> 1-(5'-Phosphoribosyl)-5-formamido-4-imidazolecarboxamide. 10-Formyltetrahydrofolate + 1-(5'-Phosphoribosyl)-5-amino-4-imidazolecarboxamide <=> Tetrahydrofolate + 1-(5'-Phosphoribosyl)-5-formamido-4-imidazolecarboxamide (R04560, EC 2.1.2.3). Catalysed by phosphoribosylaminoimidazolecarboxamide formyltransferase / IMP cyclohydrolase: purH.
* (2S,3S)-3-Hydroxy-2-methylbutanoyl-CoA <=> 2-Methylacetoacetyl-CoA. (2S,3S)-3-Hydroxy-2-methylbutanoyl-CoA + NAD+ <=> 2-Methylacetoacetyl-CoA + NADH + H+ (R04203, EC 1.1.1.35). Catalysed by 3-hydroxyacyl-CoA dehydrogenase / enoyl-CoA hydratase / 3-hydroxybutyryl-CoA epimerase: fadJ.
* (2S,3S)-3-Hydroxy-2-methylbutanoyl-CoA <=> 2-Methylbut-2-enoyl-CoA. (2S,3S)-3-Hydroxy-2-methylbutanoyl-CoA <=> 2-Methylbut-2-enoyl-CoA + H2O (R04204, EC 4.2.1.17). Catalysed by 3-hydroxyacyl-CoA dehydrogenase / enoyl-CoA hydratase / 3-hydroxybutyryl-CoA epimerase: fadJ.
* 2-Octaprenyl-6-methoxy-1,4-benzoquinone <=> 2-Octaprenyl-3-methyl-6-methoxy-1,4-benzoquinone. 2-Octaprenyl-6-methoxy-1,4-benzoquinone + S-Adenosyl-L-methionine <=> 2-Octaprenyl-3-methyl-6-methoxy-1,4-benzoquinone + S-Adenosyl-L-homocysteine (R04990). Catalysed by demethylmenaquinone methyltransferase / 2-methoxy-6-polyprenyl-1,4-benzoquinol methylase: ubiE_1.
* Diplopterol <=> Squalene. Squalene + H2O <=> Diplopterol (R07323, EC 4.2.1.129). Catalysed by squalene-hopene/tetraprenyl-beta-curcumene cyclase: shc_1 (V22_12590), shc_2 (V22_22080).
* D-Fructose <=> D-Fructose 6-phosphate. ATP + D-Fructose <=> ADP + D-Fructose 6-phosphate (R00760, EC 2.7.1.4). Catalysed by fructokinase: V22_27400.
* UDP-glucose <=> Sucrose 6'-phosphate. UDP-glucose + D-Fructose 6-phosphate <=> UDP + Sucrose 6'-phosphate (R00766, EC 2.4.1.14). Catalysed by sucrose-phosphate synthase: mfpsA_1 (V22_27390).
* Sucrose 6'-phosphate <=> Sucrose. Sucrose 6'-phosphate + H2O <=> Sucrose + Orthophosphate (R00805, EC 3.1.3.24). Catalysed by sucrose-6-phosphatase: mfppA (V22_27410).
* Prephytoene diphosphate <=> all-trans-Phytoene + Diphosphate (R07270, EC 2.5.1.32). Catalysed by 15-cis-phytoene synthase: crtB_1.
* Enzyme N6-(dihydrolipoyl)lysine + NAD+ <=> Enzyme N6-(lipoyl)lysine + NADH + H+ (R07618, EC 1.8.1.4). Catalysed by dihydrolipoyl dehydrogenase: lpdA, lpd3.

## Other genes on the map
* ppdK (V22_16100): Pyruvate, phosphate dikinase [K01006; EC 2.7.9.1]
* plsX (V22_34650): Phosphate acyltransferase [K03621; EC 2.3.1.274]
* V22_43020: N-carbamoyl-D-amino acid hydrolase [K12251; EC 3.5.1.53]
* V22_26010: ornithine cyclodeaminase [K28013; EC 4.3.1.12]

## Modules complete in this genome
* Lysine biosynthesis, DAP aminotransferase pathway, aspartate => lysine (M00527)
* Valine/isoleucine biosynthesis, pyruvate => valine / 2-oxobutanoate => isoleucine (M00019)
* Cysteine biosynthesis, serine => cysteine (M00021)
* Tryptophan biosynthesis, chorismate => tryptophan (M00023)
* Pantothenate biosynthesis, valine/L-aspartate => pantothenate (M00119)
* Lycopene biosynthesis, geranylgeranyl-PP => lycopene (M00097)
* Leucine biosynthesis, 2-oxoisovalerate => 2-oxoisocaproate (M00432)
* dTDP-L-Rha biosynthesis, Glc-1P => dTDP-L-Rha (M00793)
* Ornithine-ammonia cycle (M00978)

## Related pathways
* Glycolysis / Gluconeogenesis; Citrate cycle (TCA cycle); Pentose phosphate pathway; Ascorbate and aldarate metabolism; Ubiquinone and other terpenoid-quinone biosynthesis; Arginine biosynthesis; Purine metabolism; Alanine, aspartate and glutamate metabolism; Glycine, serine and threonine metabolism; Monobactam biosynthesis; Cysteine and methionine metabolism; Valine, leucine and isoleucine degradation; Valine, leucine and isoleucine biosynthesis; Lysine biosynthesis; Carbapenem biosynthesis; Histidine metabolism; Tryptophan metabolism; Phenylalanine, tyrosine and tryptophan biosynthesis; Novobiocin biosynthesis; Starch and sucrose metabolism; Streptomycin biosynthesis; Polyketide sugar unit biosynthesis; Acarbose and validamycin biosynthesis; Glycerophospholipid metabolism; Glyoxylate and dicarboxylate metabolism; Butanoate metabolism; Riboflavin metabolism; Pantothenate and CoA biosynthesis; Porphyrin metabolism; Terpenoid backbone biosynthesis; Carotenoid biosynthesis; Sesquiterpenoid and triterpenoid biosynthesis
